AGORA2 Romboutsia nov ERR1022466: Aminosugar metabolism
Organism: Romboutsia nov ERR1022466
13 reactions and 16 genes.

- N-acetylneuraminate -> N-acetyl-D-mannosamine + Pyruvate in the cytosol. N-Acetylneuraminate lyase (EC 4.1.3.3), encoded by ERR1022466.contigs.RAST.CDS.2436.
- N-acetyl-D-mannosamine + ATP -> N-acetyl-D-mannosamine 6-phosphate(2-) + ADP + proton in the cytosol. N-Acetyl-D-Mannosamine Kinase (EC 2.7.1.60), encoded by ERR1022466.contigs.RAST.CDS.664 or ERR1022466.contigs.RAST.CDS.2440 or ERR1022466.contigs.RAST.CDS.669.
- N-acetyl-D-mannosamine 6-phosphate(2-) <-> N-acetyl-D-glucosamine 6-phosphate(2-) in the cytosol. N-acetylmannosamine 6-phosphate epimerase (EC 5.1.3.9), encoded by ERR1022466.contigs.RAST.CDS.2435.
- N-acetyl-D-glucosamine 6-phosphate(2-) + Water -> Acetate + D-Glucosamine 6-phosphate in the cytosol. N-Acetylglucosamine-6-Phosphate Deacetylase (EC 3.5.1.25), encoded by ERR1022466.contigs.RAST.CDS.242.
- D-Glucosamine 6-phosphate + Water -> D-Fructose 6-phosphate + Ammonium in the cytosol. Glucosamine-6-Phosphate Deaminase (EC 3.5.99.6), encoded by ERR1022466.contigs.RAST.CDS.243.
- D-Fructose 6-phosphate + L-glutamine -> D-Glucosamine 6-phosphate + L-glutamate in the cytosol. Glutamine-Fructose-6-Phosphate Transaminase (EC 2.6.1.16), encoded by ERR1022466.contigs.RAST.CDS.747.
- N,N-diacetylchitobiose + Water <-> 2 N-acetyl-D-glucosamine in the cytosol. Hexosaminidase (EC 3.2.1.52), encoded by ERR1022466.contigs.RAST.CDS.1656.
- N-Acetyl-D-glucosamine 1-phosphate + proton + UTP -> Diphosphate + UDP-N-acetyl-alpha-D-glucosamine(2-) in the cytosol. UDP-N-Acetylglucosamine Diphosphorylase (EC 2.7.7.23), encoded by ERR1022466.contigs.RAST.CDS.583 and ERR1022466.contigs.RAST.CDS.583.
- UDP-N-acetyl-alpha-D-glucosamine(2-) <-> UDP-N-acetyl-D-mannosamine in the cytosol. UDP-N-acetylglucosamine 2-epimerase (EC 5.1.3.14), no gene assigned.
- UDP-N-acetyl-D-mannosamine + Undecaprenyl diphospho N-acetyl-glucosamine <-> N-Acetyl-beta-D-mannosaminyl-1,4-N-acetyl-D- glucosaminyldiphosphoundecaprenol + proton + UDP in the cytosol. beta-1,4-N-acetylmannosaminyltransferase (EC 2.4.1.187), no gene assigned.
- UDP-N-acetyl-alpha-D-glucosamine(2-) <-> UDP-N-acetyl-D-galactosamine(2-) in the cytosol. UDP-N-Acetylglucosamine 4-Epimerase (EC 5.1.3.7), encoded by ERR1022466.contigs.RAST.CDS.1536 or ERR1022466.contigs.RAST.CDS.129 or ERR1022466.contigs.RAST.CDS.1539.
- Phosphoenolpyruvate + UDP-N-acetyl-alpha-D-glucosamine(2-) <-> hydrogenphosphate + UDP-N-acetyl-3-O-(1-carboxyvinyl)-D-glucosamine in the cytosol. UDP-N-acetylglucosamine 1-carboxyvinyltransferase (EC 2.5.1.7), encoded by ERR1022466.contigs.RAST.CDS.1352 or ERR1022466.contigs.RAST.CDS.745.
- UDP-D-galactose(2-) -> UDP-D-galacto-1,4-furanose in the cytosol. UDPgalactopyranose mutase (EC 5.4.99.9), encoded by ERR1022466.contigs.RAST.CDS.125.

Genes: ERR1022466.contigs.RAST.CDS.2436, ERR1022466.contigs.RAST.CDS.242, ERR1022466.contigs.RAST.CDS.1656, ERR1022466.contigs.RAST.CDS.2435, ERR1022466.contigs.RAST.CDS.664, ERR1022466.contigs.RAST.CDS.2440, ERR1022466.contigs.RAST.CDS.669, ERR1022466.contigs.RAST.CDS.243, ERR1022466.contigs.RAST.CDS.747, ERR1022466.contigs.RAST.CDS.1536, ERR1022466.contigs.RAST.CDS.129, ERR1022466.contigs.RAST.CDS.1539, ERR1022466.contigs.RAST.CDS.1352, ERR1022466.contigs.RAST.CDS.745, ERR1022466.contigs.RAST.CDS.583, ERR1022466.contigs.RAST.CDS.125